One subsystem of 2015_07_29_model (marichards/methanococcus), a genome-scale metabolic model of an organism or community that the file does not name: 8 reactions and 4 genes.

- NADP + 5-Amino-6-5-phosphoribitylaminouracil <-> H + NADPH + 5-Amino-6-5-phosphoribosylaminouracil in the cytosol. 5-amino-6-(5-phosphoribitylamino)uracil:NADP+ 1'-oxidoreductase (EC 1.1.1.193), encoded by mmp1348.
- D-Ribulose5-phosphate -> H + Formate + 3-4-dihydroxy-2-butanone4-phosphate in the cytosol. 3,4-Dihydroxy-2-butanone 4-phosphate synthase (EC 4.1.99.12), encoded by mmp0183.
- 4-1-D-Ribitylamino-5-aminouracil + 3-4-dihydroxy-2-butanone4-phosphate <-> H + 2 H2O + Phosphate + 6-7-Dimethyl-8-1-D-ribityllumazine in the cytosol. 6,7-Dimethyl-8-(1-D-ribityl)lumazine:6,7-dimethyl-8-(1-D-ribityl) (EC 2.5.1.9), encoded by mmp0050.
- 2 6-7-Dimethyl-8-1-D-ribityllumazine -> 4-1-D-Ribitylamino-5-aminouracil + Riboflavin in the cytosol. 6,7-Dimethyl-8-(1-D-ribityl)lumazine:6,7-dimethyl-8-(1-D-ribityl) (EC 2.5.1.9), encoded by mmp0180.
- 3 H2O + GTP -> H + Formate + PPi + 2_5-Diamino-6-5'-phosphoribosylamino-4-pyrimidineone in the cytosol. GTP 7,8-8,9-dihydrolase (pyrophosphate-forming) (EC 3.5.4.25), encoded by mmp0183.
- H + H2O + 2_5-Diamino-6-5'-phosphoribosylamino-4-pyrimidineone -> NH3 + 5-Amino-6-5-phosphoribosylaminouracil in the cytosol. 2,5-Diamino-6-hydroxy-4-(5-phosphoribosylamino)-pyrimidine (EC 3.5.4.26), encoded by mmp1348.
- H2O + 5-Amino-6-5-phosphoribitylaminouracil -> H + Phosphate + 4-1-D-Ribitylamino-5-aminouracil in the cytosol. pyrimidine phosphatase (EC 3.1.3.-), no gene assigned.
- ATP + FMN -> PPi + FAD in the cytosol. ATP:FMN adenylyltransferase (EC 2.7.7.2), no gene assigned.

Subsystem: Riboflavin, FMN, and FAD Metabolism